One subsystem of GCA_000024945.1 (dienerlab/2026_strain_course), a genome-scale metabolic model of an organism or community that the file does not name: 21 reactions and 3 genes.

reaction | equation | compartment | EC | gene rule | PMID
ATP:2'-deoxy-5-hydroxymethylcytidine-5'-diphosphate phosphotransferase | ATP + 2'-Deoxy-5-hydroxymethylcytidine-5'-diphosphate <-> ADP + 2'-Deoxy-5-hydroxymethylcytidine-5'-triphosphate | cytosol | 2.7.4.6 | - | -
ATP:UDP phosphotransferase | ATP + UDP <-> ADP + UTP | cytosol | 2.7.4.6 | - | -
Anaerobic Uridine desoxribonucleotide-triphosphate reductase | H+ + UTP + Formate -> H2O + CO2 + dUTP | cytosol | 1.1.98.6 | CP001820_1_688 | -
ATP:dUDP phosphotransferase | ATP + dUDP <-> ADP + dUTP | cytosol | 2.7.4.6 | - | -
ATP:GDP phosphotransferase | ATP + GDP <-> ADP + GTP | cytosol | 2.7.4.6 | - | -
ATP:nucleoside-diphosphate phosphotransferase | ATP + NDP <-> ADP + NTP | cytosol | 2.7.4.6 | - | -
ATP:CDP phosphotransferase | ATP + CDP <-> ADP + CTP | cytosol | 2.7.4.6 | - | -
Anaerobic Cytosine desoxribonucleotide-triphosphate reductase | H+ + Formate + CTP -> H2O + CO2 + dCTP | cytosol | 1.1.98.6 | CP001820_1_688 | -
ATP:dCDP phosphotransferase | ATP + dCDP <-> ADP + dCTP | cytosol | 2.7.4.6 | - | -
ATP:IDP phosphotransferase | ATP + IDP <-> ADP + ITP | cytosol | 2.7.4.6 | - | -
ATP:dTDP phosphotransferase | ATP + dTDP <-> ADP + TTP | cytosol | 2.7.4.6 | - | -
ATP:dIDP phosphotransferase | ATP + dIDP <-> ADP + dITP | cytosol | 2.7.4.6 | - | -
Anaerobic Adenosine desoxribonucleotide-triphosphate reductase | H+ + ATP + Formate -> H2O + CO2 + dATP | cytosol | 1.1.98.6 | CP001820_1_688 | -
ATP:dADP phosphotransferase | ATP + dADP <-> ADP + dATP | cytosol | 2.7.4.6 | - | -
Anaerobic Guanine desoxribonucleotide-triphosphate reductase | H+ + Formate + GTP -> H2O + CO2 + dGTP | cytosol | 1.1.98.6 | CP001820_1_688 | -
ATP:dGDP phosphotransferase | ATP + dGDP <-> ADP + dGTP | cytosol | 2.7.4.6 | - | -
2'-Deoxyadenosine 5'-diphosphate:oxidized-thioredoxin 2'-oxidoreductase | ADP + trdrd -> H2O + dADP + trdox | cytosol | 1.17.4.1 | CP001820_1_1607 and CP001820_1_1608 | -
2'-Deoxyribonucleoside diphosphate:oxidized-thioredoxin 2'-oxidoreductase | H2O + trdox + 2'-Deoxyribonucleoside diphosphate <-> trdrd + Ribonucleoside diphosphate | cytosol | 1.17.4.1 | CP001820_1_1607 and CP001820_1_1608 | -
2'-Deoxyguanosine 5'-diphosphate:oxidized-thioredoxin 2'-oxidoreductase | GDP + trdrd -> H2O + dGDP + trdox | cytosol | 1.17.4.1 | CP001820_1_1607 and CP001820_1_1608 | -
2'-Deoxyuridine 5'-diphosphate:oxidized-thioredoxin 2'-oxidoreductase | UDP + trdrd -> H2O + dUDP + trdox | cytosol | 1.17.4.1 | CP001820_1_1607 and CP001820_1_1608 | -
2'-Deoxycytidine diphosphate:oxidized-thioredoxin 2'-oxidoreductase | CDP + trdrd -> H2O + dCDP + trdox | cytosol | 1.17.4.1 | CP001820_1_1607 and CP001820_1_1608 | -

Genes: CP001820_1_1607, CP001820_1_1608, CP001820_1_688

Subsystem: guanosine deoxyribonucleotides de novo biosynthesis II